Styrene degradation in Mycobacterium szulgai
Subsystem of 1787.14 (emmamglass/ProbioticsAndWomensHealth), a genome-scale metabolic model of Mycobacterium szulgai. It holds 7 reactions and 18 genes.
The model file names no subsystems; reactions are grouped by the subsystem or pathway that their identifiers have in BiGG, VMH, KEGG or MetaCyc, so a group may be only a fragment of its pathway.
The model names genes by KEGG entries, such as shy:SHJG_0832. These are probably homologs, not this organism's own genes.

1. Nitrile hydratase (rxn31933_c), EC 4.2.1.84
   Vinyl cyanide + H2O <=> Acrylamide  (cytosol)
   Genes: shy:SHJG_0832 or bgo:BM43_3445 or myn:MyAD_04355 or hadh:FRZ61_49190

2. Acrylamidase (rxn38278_c), EC 3.5.1.4
   Acrylamide + H2O => Acrylate + NH3  (cytosol)
   Genes: mcx:BN42_50035 or mshg:MSG_04336 or mtu:Rv2363 or mkn:MKAN_06715 or mter:4434518_02591 or lagg:B0E33_10030 or mcx:BN42_40883 or mxe:MYXE_09750

3. rxn03799 (rxn03799_c), EC 2.8.3.12
   Acetyl-CoA + Acrylate <=> Acetate + Acrylyl-CoA  (cytosol)
   Genes: sini:GT972_08450 or mao:MAP4_3352

4. NIT2 (NITRILASE 2) (rxn31354_c), EC 3.5.5.1
   NH3 + PACT => 2 H2O + H+ + Benzyl cyanide  (cytosol)
   Genes: mter:4434518_00326

5. 2-phenylacetamide hydro-lyase (nitrile-forming) (rxn07644_c), EC 4.2.1.84
   Benzyl cyanide + H2O <=> 2-Phenylacetamide  (cytosol)
   Genes: shy:SHJG_0832 or bgo:BM43_3445 or myn:MyAD_04355 or hadh:FRZ61_49190

6. rxn03704 (rxn03704_c), EC 1.13.11.2
   3-Vinylcatechol + O2 => H+ + 2-Hydroxy-6-oxoocta-2,4,7-trienoate  (cytosol)
   Genes: reu:Reut_B5807

7. 2-Hydroxy-6-oxoocta-2,4,7-trienoate formylhydrolase (rxn03663_c), EC 3.7.1.9
   2-Hydroxy-6-oxoocta-2,4,7-trienoate + H2O => H+ + Acrylate + Oxopent-4-enoate  (cytosol)
   Genes: hch:HCH_03715 or mir:OCQ_07550

Genes: mcx:BN42_50035, mshg:MSG_04336, mtu:Rv2363, mkn:MKAN_06715, mter:4434518_02591, lagg:B0E33_10030, mcx:BN42_40883, mxe:MYXE_09750, shy:SHJG_0832, bgo:BM43_3445, myn:MyAD_04355, hadh:FRZ61_49190, sini:GT972_08450, mao:MAP4_3352, hch:HCH_03715, mir:OCQ_07550, mter:4434518_00326, reu:Reut_B5807